A KEGG organism pathway
Organism: Enterococcus faecalis OG1RF (Prokaryotes > Bacteria > Bacilli > Enterococcus)
Genes are placed on KEGG's reference pathway by orthology. The organism may not use every step.

[Reactions]
  2-Phosphoglycolate => Glycolate. 2-Phosphoglycolate + H2O <=> Glycolate + Orthophosphate (R01334, EC 3.1.3.18). Catalysed by phosphoglycolate phosphatase: OG1RF_11911, nt5e (OG1RF_12216).
  Hydrogen peroxide => Oxygen. 2 Hydrogen peroxide <=> Oxygen + 2 H2O (R00009, EC 1.11.1.6). Catalysed by catalase: katA (OG1RF_11314).
  Glycine => L-Serine. 5,10-Methylenetetrahydrofolate + Glycine + H2O <=> Tetrahydrofolate + L-Serine (R00945, EC 2.1.2.1). Catalysed by glycine hydroxymethyltransferase: glyA (OG1RF_11932).
  Glycine => Ammonia. Glycine + Tetrahydrofolate + NAD+ <=> 5,10-Methylenetetrahydrofolate + Ammonia + CO2 + NADH + H+ (R01221, EC 1.4.1.27). Catalysed by dihydrolipoyl dehydrogenase: lpd (OG1RF_11144), lpd2 (OG1RF_11373); glycine cleavage system H protein: gcvH (OG1RF_11919).
  L-Glutamate => L-Glutamine. ATP + L-Glutamate + Ammonia <=> ADP + Orthophosphate + L-Glutamine (R00253, EC 6.3.1.2). Catalysed by glutamine synthetase: glnA (OG1RF_11701).
  D-Glycerate => 2-Phospho-D-glycerate. D-Glycerate + ATP <=> 2-Phospho-D-glycerate + ADP (R08572, EC 2.7.1.165). Catalysed by glycerate 2-kinase: glxK (OG1RF_12018).
  4-Hydroxy-2-oxoglutarate <=> Pyruvate + Glyoxylate (R00470, EC 4.1.3.42). Catalysed by 2-dehydro-3-deoxyphosphogluconate aldolase / (4S)-4-hydroxy-2-oxoglutarate aldolase: eda-1 (OG1RF_10310), eda (OG1RF_12397).

Name of this pathway: Glyoxylate and dicarboxylate metabolism - Enterococcus faecalis OG1RF
KEGG pathway efi00630
Class: Metabolism > Carbohydrate metabolism
